pyrimidine deoxyribonucleosides degradation in an organism or community that the file does not name
Subsystem of B_thetaiotaomicron_VPI5482 (cumbof/muODE), a genome-scale metabolic model of an organism or community that the file does not name. It holds 6 reactions and 2 genes.

1. Cytidine aminohydrolase (rxn01368_c0), EC 3.5.4.5
   H+ + H2O + Cytidine => NH3 + Uridine  (cytosol)

2. Deoxyguanosine:orthophosphate ribosyltransferase (rxn01446_c0), EC 2.4.2.1
   Phosphate + Deoxyguanosine <=> Guanine + deoxyribose-1-phosphate  (cytosol)
   Genes: NC_004663_1_1929 or NC_004663_1_4502

3. deoxyuridine:orthophosphate 2-deoxy-D-ribosyltransferase (rxn01799_c0), EC 2.4.2.1
   Phosphate + Deoxyuridine <=> Uracil + deoxyribose-1-phosphate  (cytosol)
   Genes: NC_004663_1_1929 or NC_004663_1_4502

4. Deoxyinosine:orthophosphate ribosyltransferase (rxn01985_c0), EC 2.4.2.1
   Phosphate + Deoxyinosine <=> HYXN + deoxyribose-1-phosphate  (cytosol)
   Genes: NC_004663_1_1929 or NC_004663_1_4502

5. Deoxycytidine aminohydrolase (rxn01800_c0), EC 3.5.4.5
   H+ + H2O + Deoxycytidine => NH3 + Deoxyuridine  (cytosol)

6. 5'-deoxy-5-fluorocytidine aminohydrolase (rxn11749_c0), EC 3.5.4.5
   H+ + H2O + 5'-Deoxy-5-fluorocytidine => NH3 + Doxifluridine  (cytosol)